Reactions with no subsystem in Yarrowia lipolytica (part 8 of 11)
Subsystem of Genome-scale model of Yarrowia lipolytica W29 (yhong075-sketch/iyali26_gem), a genome-scale metabolic model of Yarrowia lipolytica. It holds 1245 reactions and 60 genes.

- diacylglycerol (oleoyl, linoleoyl) [cytoplasm] ⇌ diacylglycerol (oleoyl, linoleoyl) [endosomal membrane]. diglyceride transport, cytoplasm-ER membrane (strict sn state), no gene assigned.
- linoleoyl-CoA + diacylglycerol (lauroyl, lauroyl) ⇌ triacylglycerol (lauroyl, lauroyl, linoleoyl) + CoA in the lipid particle. diacylglycerol acyltransferase (strict sn state), encoded by COBRAProtein927 [YALI1E38810g].
- linoleoyl-CoA + diacylglycerol (lauroyl, myristoyl) ⇌ triacylglycerol (lauroyl, myristoyl, linoleoyl) + CoA in the lipid particle. diacylglycerol acyltransferase (strict sn state), encoded by COBRAProtein927 [YALI1E38810g].
- linoleoyl-CoA + diacylglycerol (lauroyl, palmitoyl) ⇌ triacylglycerol (lauroyl, palmitoyl, linoleoyl) + CoA in the lipid particle. diacylglycerol acyltransferase (strict sn state), encoded by COBRAProtein927 [YALI1E38810g].
- linoleoyl-CoA + diacylglycerol (lauroyl, palmitoleoyl) ⇌ triacylglycerol (lauroyl, palmitoleoyl, linoleoyl) + CoA in the lipid particle. diacylglycerol acyltransferase (strict sn state), encoded by COBRAProtein927 [YALI1E38810g].
- linoleoyl-CoA + diacylglycerol (lauroyl, stearoyl) ⇌ triacylglycerol (lauroyl, stearoyl, linoleoyl) + CoA in the lipid particle. diacylglycerol acyltransferase (strict sn state), encoded by COBRAProtein927 [YALI1E38810g].
- linoleoyl-CoA + diacylglycerol (lauroyl, oleoyl) ⇌ triacylglycerol (lauroyl, oleoyl, linoleoyl) + CoA in the lipid particle. diacylglycerol acyltransferase (strict sn state), encoded by COBRAProtein927 [YALI1E38810g].
- linoleoyl-CoA + diacylglycerol (lauroyl, linoleoyl) ⇌ triacylglycerol (lauroyl, linoleoyl, linoleoyl) + CoA in the lipid particle. diacylglycerol acyltransferase (strict sn state), encoded by COBRAProtein927 [YALI1E38810g].
- linoleoyl-CoA + diacylglycerol (myristoyl, lauroyl) ⇌ triacylglycerol (myristoyl, lauroyl, linoleoyl) + CoA in the lipid particle. diacylglycerol acyltransferase (strict sn state), encoded by COBRAProtein927 [YALI1E38810g].
- linoleoyl-CoA + diacylglycerol (myristoyl, myristoyl) ⇌ triacylglycerol (myristoyl, myristoyl, linoleoyl) + CoA in the lipid particle. diacylglycerol acyltransferase (strict sn state), encoded by COBRAProtein927 [YALI1E38810g].
- linoleoyl-CoA + diacylglycerol (myristoyl, palmitoyl) ⇌ triacylglycerol (myristoyl, palmitoyl, linoleoyl) + CoA in the lipid particle. diacylglycerol acyltransferase (strict sn state), encoded by COBRAProtein927 [YALI1E38810g].
- linoleoyl-CoA + diacylglycerol (myristoyl, palmitoleoyl) ⇌ triacylglycerol (myristoyl, palmitoleoyl, linoleoyl) + CoA in the lipid particle. diacylglycerol acyltransferase (strict sn state), encoded by COBRAProtein927 [YALI1E38810g].
- linoleoyl-CoA + diacylglycerol (myristoyl, stearoyl) ⇌ triacylglycerol (myristoyl, stearoyl, linoleoyl) + CoA in the lipid particle. diacylglycerol acyltransferase (strict sn state), encoded by COBRAProtein927 [YALI1E38810g].
- linoleoyl-CoA + diacylglycerol (myristoyl, oleoyl) ⇌ triacylglycerol (myristoyl, oleoyl, linoleoyl) + CoA in the lipid particle. diacylglycerol acyltransferase (strict sn state), encoded by COBRAProtein927 [YALI1E38810g].
- linoleoyl-CoA + diacylglycerol (myristoyl, linoleoyl) ⇌ triacylglycerol (myristoyl, linoleoyl, linoleoyl) + CoA in the lipid particle. diacylglycerol acyltransferase (strict sn state), encoded by COBRAProtein927 [YALI1E38810g].
- linoleoyl-CoA + diacylglycerol (palmitoyl, lauroyl) ⇌ triacylglycerol (palmitoyl, lauroyl, linoleoyl) + CoA in the lipid particle. diacylglycerol acyltransferase (strict sn state), encoded by COBRAProtein927 [YALI1E38810g].
- linoleoyl-CoA + diacylglycerol (palmitoyl, myristoyl) ⇌ triacylglycerol (palmitoyl, myristoyl, linoleoyl) + CoA in the lipid particle. diacylglycerol acyltransferase (strict sn state), encoded by COBRAProtein927 [YALI1E38810g].
- linoleoyl-CoA + diacylglycerol (palmitoyl, palmitoyl) ⇌ triacylglycerol (palmitoyl, palmitoyl, linoleoyl) + CoA in the lipid particle. diacylglycerol acyltransferase (strict sn state), encoded by COBRAProtein927 [YALI1E38810g].
- linoleoyl-CoA + diacylglycerol (palmitoyl, palmitoleoyl) ⇌ triacylglycerol (palmitoyl, palmitoleoyl, linoleoyl) + CoA in the lipid particle. diacylglycerol acyltransferase (strict sn state), encoded by COBRAProtein927 [YALI1E38810g].
- linoleoyl-CoA + diacylglycerol (palmitoyl, stearoyl) ⇌ triacylglycerol (palmitoyl, stearoyl, linoleoyl) + CoA in the lipid particle. diacylglycerol acyltransferase (strict sn state), encoded by COBRAProtein927 [YALI1E38810g].
- linoleoyl-CoA + diacylglycerol (palmitoyl, oleoyl) ⇌ triacylglycerol (palmitoyl, oleoyl, linoleoyl) + CoA in the lipid particle. diacylglycerol acyltransferase (strict sn state), encoded by COBRAProtein927 [YALI1E38810g].
- linoleoyl-CoA + diacylglycerol (palmitoyl, linoleoyl) ⇌ triacylglycerol (palmitoyl, linoleoyl, linoleoyl) + CoA in the lipid particle. diacylglycerol acyltransferase (strict sn state), encoded by COBRAProtein927 [YALI1E38810g].
- linoleoyl-CoA + diacylglycerol (palmitoleoyl, lauroyl) ⇌ triacylglycerol (palmitoleoyl, lauroyl, linoleoyl) + CoA in the lipid particle. diacylglycerol acyltransferase (strict sn state), encoded by COBRAProtein927 [YALI1E38810g].
- linoleoyl-CoA + diacylglycerol (palmitoleoyl, myristoyl) ⇌ triacylglycerol (palmitoleoyl, myristoyl, linoleoyl) + CoA in the lipid particle. diacylglycerol acyltransferase (strict sn state), encoded by COBRAProtein927 [YALI1E38810g].
- linoleoyl-CoA + diacylglycerol (palmitoleoyl, palmitoyl) ⇌ triacylglycerol (palmitoleoyl, palmitoyl, linoleoyl) + CoA in the lipid particle. diacylglycerol acyltransferase (strict sn state), encoded by COBRAProtein927 [YALI1E38810g].
- linoleoyl-CoA + diacylglycerol (palmitoleoyl, palmitoleoyl) ⇌ triacylglycerol (palmitoleoyl, palmitoleoyl, linoleoyl) + CoA in the lipid particle. diacylglycerol acyltransferase (strict sn state), encoded by COBRAProtein927 [YALI1E38810g].
- linoleoyl-CoA + diacylglycerol (palmitoleoyl, stearoyl) ⇌ triacylglycerol (palmitoleoyl, stearoyl, linoleoyl) + CoA in the lipid particle. diacylglycerol acyltransferase (strict sn state), encoded by COBRAProtein927 [YALI1E38810g].
- linoleoyl-CoA + diacylglycerol (palmitoleoyl, oleoyl) ⇌ triacylglycerol (palmitoleoyl, oleoyl, linoleoyl) + CoA in the lipid particle. diacylglycerol acyltransferase (strict sn state), encoded by COBRAProtein927 [YALI1E38810g].
- linoleoyl-CoA + diacylglycerol (palmitoleoyl, linoleoyl) ⇌ triacylglycerol (palmitoleoyl, linoleoyl, linoleoyl) + CoA in the lipid particle. diacylglycerol acyltransferase (strict sn state), encoded by COBRAProtein927 [YALI1E38810g].
- linoleoyl-CoA + diacylglycerol (stearoyl, lauroyl) ⇌ triacylglycerol (stearoyl, lauroyl, linoleoyl) + CoA in the lipid particle. diacylglycerol acyltransferase (strict sn state), encoded by COBRAProtein927 [YALI1E38810g].
- linoleoyl-CoA + diacylglycerol (stearoyl, myristoyl) ⇌ triacylglycerol (stearoyl, myristoyl, linoleoyl) + CoA in the lipid particle. diacylglycerol acyltransferase (strict sn state), encoded by COBRAProtein927 [YALI1E38810g].
- linoleoyl-CoA + diacylglycerol (stearoyl, palmitoyl) ⇌ triacylglycerol (stearoyl, palmitoyl, linoleoyl) + CoA in the lipid particle. diacylglycerol acyltransferase (strict sn state), encoded by COBRAProtein927 [YALI1E38810g].
- linoleoyl-CoA + diacylglycerol (stearoyl, palmitoleoyl) ⇌ triacylglycerol (stearoyl, palmitoleoyl, linoleoyl) + CoA in the lipid particle. diacylglycerol acyltransferase (strict sn state), encoded by COBRAProtein927 [YALI1E38810g].
- linoleoyl-CoA + diacylglycerol (stearoyl, stearoyl) ⇌ triacylglycerol (stearoyl, stearoyl, linoleoyl) + CoA in the lipid particle. diacylglycerol acyltransferase (strict sn state), encoded by COBRAProtein927 [YALI1E38810g].
- linoleoyl-CoA + diacylglycerol (stearoyl, oleoyl) ⇌ triacylglycerol (stearoyl, oleoyl, linoleoyl) + CoA in the lipid particle. diacylglycerol acyltransferase (strict sn state), encoded by COBRAProtein927 [YALI1E38810g].
- linoleoyl-CoA + diacylglycerol (stearoyl, linoleoyl) ⇌ triacylglycerol (stearoyl, linoleoyl, linoleoyl) + CoA in the lipid particle. diacylglycerol acyltransferase (strict sn state), encoded by COBRAProtein927 [YALI1E38810g].
- linoleoyl-CoA + diacylglycerol (oleoyl, lauroyl) ⇌ triacylglycerol (oleoyl, lauroyl, linoleoyl) + CoA in the lipid particle. diacylglycerol acyltransferase (strict sn state), encoded by COBRAProtein927 [YALI1E38810g].
- linoleoyl-CoA + diacylglycerol (oleoyl, myristoyl) ⇌ triacylglycerol (oleoyl, myristoyl, linoleoyl) + CoA in the lipid particle. diacylglycerol acyltransferase (strict sn state), encoded by COBRAProtein927 [YALI1E38810g].
- linoleoyl-CoA + diacylglycerol (oleoyl, palmitoyl) ⇌ triacylglycerol (oleoyl, palmitoyl, linoleoyl) + CoA in the lipid particle. diacylglycerol acyltransferase (strict sn state), encoded by COBRAProtein927 [YALI1E38810g].
- linoleoyl-CoA + diacylglycerol (oleoyl, palmitoleoyl) ⇌ triacylglycerol (oleoyl, palmitoleoyl, linoleoyl) + CoA in the lipid particle. diacylglycerol acyltransferase (strict sn state), encoded by COBRAProtein927 [YALI1E38810g].
- linoleoyl-CoA + diacylglycerol (oleoyl, stearoyl) ⇌ triacylglycerol (oleoyl, stearoyl, linoleoyl) + CoA in the lipid particle. diacylglycerol acyltransferase (strict sn state), encoded by COBRAProtein927 [YALI1E38810g].
- linoleoyl-CoA + diacylglycerol (oleoyl, oleoyl) ⇌ triacylglycerol (oleoyl, oleoyl, linoleoyl) + CoA in the lipid particle. diacylglycerol acyltransferase (strict sn state), encoded by COBRAProtein927 [YALI1E38810g].
- linoleoyl-CoA + diacylglycerol (oleoyl, linoleoyl) ⇌ triacylglycerol (oleoyl, linoleoyl, linoleoyl) + CoA in the lipid particle. diacylglycerol acyltransferase (strict sn state), encoded by COBRAProtein927 [YALI1E38810g].
- CoA + ATP + linoleate → AMP + diphosphate + linoleoyl-CoA in the peroxisome. fatty-acid--CoA ligase (octadecadienoate), peroxisome, encoded by YALI1_E19172g [YALI1E19172g].
- glycerol [mitochondrial membrane] ⇌ glycerol [cytoplasm]. glycerol transport, mm - cy, no gene assigned.
- H2O + L-asparagine ⇌ ammonium + L-aspartate in the cytoplasm. L-asparaginase (EC 3.5.1.1, 3.5.1.38, 3.5.5.4), no gene assigned.
- 2-deoxy-D-ribose [cytoplasm] ⇌ 2-Deoxy-D-Ribose [extracellular]. 2-Deoxy-D-Ribose transport, encoded by YALI1_D23885g [YALI1D23885g].
- ATP + H2O → ADP + phosphate in the cytoplasm. Nucleoside-triphosphatase (ATP) (EC 7.1.2.2), encoded by COBRAProtein663 [YALI1A09766g] or COBRAProtein94 [YALI1E41893g].
- CO2 + pyruvate ⇌ oxaloacetate in the mitochondria. Oxaloacetate decarboxylase (EC 1.1.1.38), encoded by COBRAProtein484 [YALI1E22303g].
- D-glucose [cytoplasm] + phosphate [endoplasmic reticulum] ⇌ D-glucose 6-phosphate [cytoplasm] + H2O [endoplasmic reticulum]. Glucose-6-phosphate phosphatase, edoplasmic reticular (EC 3.1.3.2), encoded by COBRAProtein94 [YALI1E41893g].
- UTP + H2O → UDP + phosphate in the cytoplasm. Nucleoside-triphosphatase (UTP) (EC 3.1.3.2), encoded by COBRAProtein94 [YALI1E41893g].
- D-gluconate [cytoplasm] + phosphate [cytoplasm] ⇌ 6-phospho-D-gluconate [cytoplasm] + H2O [peroxisome]. Phosphogluconate phosphatase (EC 3.1.3.2), encoded by COBRAProtein94 [YALI1E41893g].
- ADP + H2O → AMP + phosphate in the cytoplasm. Nucleoside diphosphatase  ADP (EC 3.1.3.2), encoded by COBRAProtein94 [YALI1E41893g].
- phosphoenolpyruvate + H2O → pyruvate + phosphate in the cytoplasm. PGAM1 PhosHydro (EC 3.1.3.2), encoded by COBRAProtein94 [YALI1E41893g].
- GTP + H2O → GDP + phosphate in the cytoplasm. Nucleoside-triphosphatase (GTP) (EC 3.1.3.2), encoded by COBRAProtein94 [YALI1E41893g].
- Val-tRNA(Val) → Protein-incorporated L-valine_C5H11NO2 requirement (experimental B split) + tRNA(Val) in the cytoplasm. Biomass incorporation of L-valine_C5H11NO2 through charged tRNA, no gene assigned.
- Ala-tRNA(Ala) → Protein-incorporated L-alanine_C3H7NO2 requirement (experimental B split) + tRNA(Ala) in the cytoplasm. Biomass incorporation of L-alanine_C3H7NO2 through charged tRNA, no gene assigned.
- Arg-tRNA(Arg) → Protein-incorporated L-arginine_C6H14N4O2 requirement (experimental B split) + tRNA(Arg) in the cytoplasm. Biomass incorporation of L-arginine_C6H14N4O2 through charged tRNA, no gene assigned.
- Asn-tRNA(Asn) → Protein-incorporated L-asparagine_C4H8N2O3 requirement (experimental B split) + tRNA(Asn) in the cytoplasm. Biomass incorporation of L-asparagine_C4H8N2O3 through charged tRNA, no gene assigned.
- Asp-tRNA(Asp) → Protein-incorporated L-aspartate_C4H7NO4 requirement (experimental B split) + tRNA(Asp) in the cytoplasm. Biomass incorporation of L-aspartate_C4H7NO4 through charged tRNA, no gene assigned.
- Cys-tRNA(Cys) → Protein-incorporated L-cysteine_C3H7NO2S requirement (experimental B split) + tRNA(Cys) in the cytoplasm. Biomass incorporation of L-cysteine_C3H7NO2S through charged tRNA, no gene assigned.
- Gln-tRNA(Gln) → Protein-incorporated L-glutamine_C5H10N2O3 requirement (experimental B split) + tRNA(Gln) in the cytoplasm. Biomass incorporation of L-glutamine_C5H10N2O3 through charged tRNA, no gene assigned.
- Glu-tRNA(Glu) → Protein-incorporated L-glutamate_C5H9NO4 requirement (experimental B split) + tRNA(Glu) in the cytoplasm. Biomass incorporation of L-glutamate_C5H9NO4 through charged tRNA, no gene assigned.
- Gly-tRNA(Gly) → Protein-incorporated L-glycine_C2H5NO2 requirement (experimental B split) + tRNA(Gly) in the cytoplasm. Biomass incorporation of L-glycine_C2H5NO2 through charged tRNA, no gene assigned.
- His-tRNA(His) → Protein-incorporated L-histidine_C6H9N3O2 requirement (experimental B split) + tRNA(His) in the cytoplasm. Biomass incorporation of L-histidine_C6H9N3O2 through charged tRNA, no gene assigned.
- Ile-tRNA(Ile) → Protein-incorporated L-isoleucine_C6H13NO2 requirement (experimental B split) + tRNA(Ile) in the cytoplasm. Biomass incorporation of L-isoleucine_C6H13NO2 through charged tRNA, no gene assigned.
- Leu-tRNA(Leu) → Protein-incorporated L-leucine_C6H13NO2 requirement (experimental B split) + tRNA(Leu) in the cytoplasm. Biomass incorporation of L-leucine_C6H13NO2 through charged tRNA, no gene assigned.
- Lys-tRNA(Lys) → Protein-incorporated L-lysine_C6H14N2O2 requirement (experimental B split) + tRNA(Lys) in the cytoplasm. Biomass incorporation of L-lysine_C6H14N2O2 through charged tRNA, no gene assigned.
- Met-tRNA(Met) → Protein-incorporated L-methionine_C5H11NO2S requirement (experimental B split) + tRNA(Met) in the cytoplasm. Biomass incorporation of L-methionine_C5H11NO2S through charged tRNA, no gene assigned.
- Phe-tRNA(Phe) → Protein-incorporated L-phenylalanine_C9H11NO2 requirement (experimental B split) + tRNA(Phe) in the cytoplasm. Biomass incorporation of L-phenylalanine_C9H11NO2 through charged tRNA, no gene assigned.
- Pro-tRNA(Pro) → Protein-incorporated L-proline_C5H9NO2 requirement (experimental B split) + tRNA(Pro) in the cytoplasm. Biomass incorporation of L-proline_C5H9NO2 through charged tRNA, no gene assigned.
- Ser-tRNA(Ser) → Protein-incorporated L-serine_C3H7NO3 requirement (experimental B split) + tRNA(Ser) in the cytoplasm. Biomass incorporation of L-serine_C3H7NO3 through charged tRNA, no gene assigned.
- Thr-tRNA(Thr) → Protein-incorporated L-threonine_C4H9NO3 requirement (experimental B split) + tRNA(Thr) in the cytoplasm. Biomass incorporation of L-threonine_C4H9NO3 through charged tRNA, no gene assigned.
- Trp-tRNA(Trp) → Protein-incorporated L-tryptophan_C11H12N2O2 requirement (experimental B split) + tRNA(Trp) in the cytoplasm. Biomass incorporation of L-tryptophan_C11H12N2O2 through charged tRNA, no gene assigned.
- Tyr-tRNA(Tyr) → Protein-incorporated L-tyrosine_C9H11NO3 requirement (experimental B split) + tRNA(Tyr) in the cytoplasm. Biomass incorporation of L-tyrosine_C9H11NO3 through charged tRNA, no gene assigned.
- lauroyl-CoA + glycerol 3-phosphate → lysophosphatidate (lauroyl) + CoA in the lipid particle. glycerol-3-phosphate/dihydroxyacetone phosphate acyltransferase (strict sn state), encoded by YALI1_C00230g [YALI1C00230g].
- lauroyl-CoA + lysophosphatidate (lauroyl) → phosphatidate (lauroyl, lauroyl) + CoA in the lipid particle. 1-acyl-sn-gylcerol-3-phosphate acyltransferase (strict sn state) (EC 3.1.1.-), encoded by YALI1_E22736g [YALI1E22736g] or YALI1_F13550g [YALI1F13550g] or YALI1_D21511g [YALI1D21511g].
- phosphatidate (lauroyl, lauroyl) [lipid particle] ⇌ phosphatidate (lauroyl, lauroyl) [endosomal membrane]. phosphatidate transport, lipid particle-ER membrane (strict sn state), no gene assigned.
- phosphatidate (lauroyl, lauroyl) + H2O → diacylglycerol (lauroyl, lauroyl) + phosphate in the endosomal membrane. diacylglycerol pyrophosphate phosphatase (strict sn state), encoded by YALI1_D35593g [YALI1D35593g].
- diacylglycerol (lauroyl, lauroyl) [cytoplasm] ⇌ diacylglycerol (lauroyl, lauroyl) [endosomal membrane]. diglyceride transport, cytoplasm-ER membrane (strict sn state), no gene assigned.
- myristoyl-CoA + lysophosphatidate (lauroyl) → phosphatidate (lauroyl, myristoyl) + CoA in the lipid particle. 1-acyl-sn-gylcerol-3-phosphate acyltransferase (strict sn state) (EC 3.1.1.-), encoded by YALI1_E22736g [YALI1E22736g] or YALI1_F13550g [YALI1F13550g] or YALI1_D21511g [YALI1D21511g].
- phosphatidate (lauroyl, myristoyl) [lipid particle] ⇌ phosphatidate (lauroyl, myristoyl) [endosomal membrane]. phosphatidate transport, lipid particle-ER membrane (strict sn state), no gene assigned.
- phosphatidate (lauroyl, myristoyl) + H2O → diacylglycerol (lauroyl, myristoyl) + phosphate in the endosomal membrane. diacylglycerol pyrophosphate phosphatase (strict sn state), encoded by YALI1_D35593g [YALI1D35593g].
- diacylglycerol (lauroyl, myristoyl) [cytoplasm] ⇌ diacylglycerol (lauroyl, myristoyl) [endosomal membrane]. diglyceride transport, cytoplasm-ER membrane (strict sn state), no gene assigned.
- palmitoyl-CoA + lysophosphatidate (lauroyl) → phosphatidate (lauroyl, palmitoyl) + CoA in the lipid particle. 1-acyl-sn-gylcerol-3-phosphate acyltransferase (strict sn state) (EC 3.1.1.-), encoded by YALI1_E22736g [YALI1E22736g] or YALI1_F13550g [YALI1F13550g] or YALI1_D21511g [YALI1D21511g].
- phosphatidate (lauroyl, palmitoyl) [lipid particle] ⇌ phosphatidate (lauroyl, palmitoyl) [endosomal membrane]. phosphatidate transport, lipid particle-ER membrane (strict sn state), no gene assigned.
- phosphatidate (lauroyl, palmitoyl) + H2O → diacylglycerol (lauroyl, palmitoyl) + phosphate in the endosomal membrane. diacylglycerol pyrophosphate phosphatase (strict sn state), encoded by YALI1_D35593g [YALI1D35593g].
- diacylglycerol (lauroyl, palmitoyl) [cytoplasm] ⇌ diacylglycerol (lauroyl, palmitoyl) [endosomal membrane]. diglyceride transport, cytoplasm-ER membrane (strict sn state), no gene assigned.
- palmitoleoyl-CoA + lysophosphatidate (lauroyl) → phosphatidate (lauroyl, palmitoleoyl) + CoA in the lipid particle. 1-acyl-sn-gylcerol-3-phosphate acyltransferase (strict sn state) (EC 3.1.1.-), encoded by YALI1_E22736g [YALI1E22736g] or YALI1_F13550g [YALI1F13550g] or YALI1_D21511g [YALI1D21511g].
- phosphatidate (lauroyl, palmitoleoyl) [lipid particle] ⇌ phosphatidate (lauroyl, palmitoleoyl) [endosomal membrane]. phosphatidate transport, lipid particle-ER membrane (strict sn state), no gene assigned.
- phosphatidate (lauroyl, palmitoleoyl) + H2O → diacylglycerol (lauroyl, palmitoleoyl) + phosphate in the endosomal membrane. diacylglycerol pyrophosphate phosphatase (strict sn state), encoded by YALI1_D35593g [YALI1D35593g].
- diacylglycerol (lauroyl, palmitoleoyl) [cytoplasm] ⇌ diacylglycerol (lauroyl, palmitoleoyl) [endosomal membrane]. diglyceride transport, cytoplasm-ER membrane (strict sn state), no gene assigned.
- stearoyl-CoA + lysophosphatidate (lauroyl) → phosphatidate (lauroyl, stearoyl) + CoA in the lipid particle. 1-acyl-sn-gylcerol-3-phosphate acyltransferase (strict sn state) (EC 3.1.1.-), encoded by YALI1_E22736g [YALI1E22736g] or YALI1_F13550g [YALI1F13550g] or YALI1_D21511g [YALI1D21511g].
- phosphatidate (lauroyl, stearoyl) [lipid particle] ⇌ phosphatidate (lauroyl, stearoyl) [endosomal membrane]. phosphatidate transport, lipid particle-ER membrane (strict sn state), no gene assigned.
- phosphatidate (lauroyl, stearoyl) + H2O → diacylglycerol (lauroyl, stearoyl) + phosphate in the endosomal membrane. diacylglycerol pyrophosphate phosphatase (strict sn state), encoded by YALI1_D35593g [YALI1D35593g].
- diacylglycerol (lauroyl, stearoyl) [cytoplasm] ⇌ diacylglycerol (lauroyl, stearoyl) [endosomal membrane]. diglyceride transport, cytoplasm-ER membrane (strict sn state), no gene assigned.
- oleoyl-CoA + lysophosphatidate (lauroyl) → phosphatidate (lauroyl, oleoyl) + CoA in the lipid particle. 1-acyl-sn-gylcerol-3-phosphate acyltransferase (strict sn state) (EC 3.1.1.-), encoded by YALI1_E22736g [YALI1E22736g] or YALI1_F13550g [YALI1F13550g] or YALI1_D21511g [YALI1D21511g].
- phosphatidate (lauroyl, oleoyl) [lipid particle] ⇌ phosphatidate (lauroyl, oleoyl) [endosomal membrane]. phosphatidate transport, lipid particle-ER membrane (strict sn state), no gene assigned.
- phosphatidate (lauroyl, oleoyl) + H2O → diacylglycerol (lauroyl, oleoyl) + phosphate in the endosomal membrane. diacylglycerol pyrophosphate phosphatase (strict sn state), encoded by YALI1_D35593g [YALI1D35593g].
- diacylglycerol (lauroyl, oleoyl) [cytoplasm] ⇌ diacylglycerol (lauroyl, oleoyl) [endosomal membrane]. diglyceride transport, cytoplasm-ER membrane (strict sn state), no gene assigned.
- myristoyl-CoA + glycerol 3-phosphate → lysophosphatidate (myristoyl) + CoA in the lipid particle. glycerol-3-phosphate/dihydroxyacetone phosphate acyltransferase (strict sn state), encoded by YALI1_C00230g [YALI1C00230g].
- lauroyl-CoA + lysophosphatidate (myristoyl) → phosphatidate (myristoyl, lauroyl) + CoA in the lipid particle. 1-acyl-sn-gylcerol-3-phosphate acyltransferase (strict sn state) (EC 3.1.1.-), encoded by YALI1_E22736g [YALI1E22736g] or YALI1_F13550g [YALI1F13550g] or YALI1_D21511g [YALI1D21511g].
- phosphatidate (myristoyl, lauroyl) [lipid particle] ⇌ phosphatidate (myristoyl, lauroyl) [endosomal membrane]. phosphatidate transport, lipid particle-ER membrane (strict sn state), no gene assigned.
- phosphatidate (myristoyl, lauroyl) + H2O → diacylglycerol (myristoyl, lauroyl) + phosphate in the endosomal membrane. diacylglycerol pyrophosphate phosphatase (strict sn state), encoded by YALI1_D35593g [YALI1D35593g].
- diacylglycerol (myristoyl, lauroyl) [cytoplasm] ⇌ diacylglycerol (myristoyl, lauroyl) [endosomal membrane]. diglyceride transport, cytoplasm-ER membrane (strict sn state), no gene assigned.
- myristoyl-CoA + lysophosphatidate (myristoyl) → phosphatidate (myristoyl, myristoyl) + CoA in the lipid particle. 1-acyl-sn-gylcerol-3-phosphate acyltransferase (strict sn state) (EC 3.1.1.-), encoded by YALI1_E22736g [YALI1E22736g] or YALI1_F13550g [YALI1F13550g] or YALI1_D21511g [YALI1D21511g].
- phosphatidate (myristoyl, myristoyl) [lipid particle] ⇌ phosphatidate (myristoyl, myristoyl) [endosomal membrane]. phosphatidate transport, lipid particle-ER membrane (strict sn state), no gene assigned.
- phosphatidate (myristoyl, myristoyl) + H2O → diacylglycerol (myristoyl, myristoyl) + phosphate in the endosomal membrane. diacylglycerol pyrophosphate phosphatase (strict sn state), encoded by YALI1_D35593g [YALI1D35593g].
- diacylglycerol (myristoyl, myristoyl) [cytoplasm] ⇌ diacylglycerol (myristoyl, myristoyl) [endosomal membrane]. diglyceride transport, cytoplasm-ER membrane (strict sn state), no gene assigned.
- palmitoyl-CoA + lysophosphatidate (myristoyl) → phosphatidate (myristoyl, palmitoyl) + CoA in the lipid particle. 1-acyl-sn-gylcerol-3-phosphate acyltransferase (strict sn state) (EC 3.1.1.-), encoded by YALI1_E22736g [YALI1E22736g] or YALI1_F13550g [YALI1F13550g] or YALI1_D21511g [YALI1D21511g].
- phosphatidate (myristoyl, palmitoyl) [lipid particle] ⇌ phosphatidate (myristoyl, palmitoyl) [endosomal membrane]. phosphatidate transport, lipid particle-ER membrane (strict sn state), no gene assigned.
- phosphatidate (myristoyl, palmitoyl) + H2O → diacylglycerol (myristoyl, palmitoyl) + phosphate in the endosomal membrane. diacylglycerol pyrophosphate phosphatase (strict sn state), encoded by YALI1_D35593g [YALI1D35593g].
- diacylglycerol (myristoyl, palmitoyl) [cytoplasm] ⇌ diacylglycerol (myristoyl, palmitoyl) [endosomal membrane]. diglyceride transport, cytoplasm-ER membrane (strict sn state), no gene assigned.
- palmitoleoyl-CoA + lysophosphatidate (myristoyl) → phosphatidate (myristoyl, palmitoleoyl) + CoA in the lipid particle. 1-acyl-sn-gylcerol-3-phosphate acyltransferase (strict sn state) (EC 3.1.1.-), encoded by YALI1_E22736g [YALI1E22736g] or YALI1_F13550g [YALI1F13550g] or YALI1_D21511g [YALI1D21511g].
- phosphatidate (myristoyl, palmitoleoyl) [lipid particle] ⇌ phosphatidate (myristoyl, palmitoleoyl) [endosomal membrane]. phosphatidate transport, lipid particle-ER membrane (strict sn state), no gene assigned.
- phosphatidate (myristoyl, palmitoleoyl) + H2O → diacylglycerol (myristoyl, palmitoleoyl) + phosphate in the endosomal membrane. diacylglycerol pyrophosphate phosphatase (strict sn state), encoded by YALI1_D35593g [YALI1D35593g].
- diacylglycerol (myristoyl, palmitoleoyl) [cytoplasm] ⇌ diacylglycerol (myristoyl, palmitoleoyl) [endosomal membrane]. diglyceride transport, cytoplasm-ER membrane (strict sn state), no gene assigned.
- stearoyl-CoA + lysophosphatidate (myristoyl) → phosphatidate (myristoyl, stearoyl) + CoA in the lipid particle. 1-acyl-sn-gylcerol-3-phosphate acyltransferase (strict sn state) (EC 3.1.1.-), encoded by YALI1_E22736g [YALI1E22736g] or YALI1_F13550g [YALI1F13550g] or YALI1_D21511g [YALI1D21511g].
- phosphatidate (myristoyl, stearoyl) [lipid particle] ⇌ phosphatidate (myristoyl, stearoyl) [endosomal membrane]. phosphatidate transport, lipid particle-ER membrane (strict sn state), no gene assigned.
- phosphatidate (myristoyl, stearoyl) + H2O → diacylglycerol (myristoyl, stearoyl) + phosphate in the endosomal membrane. diacylglycerol pyrophosphate phosphatase (strict sn state), encoded by YALI1_D35593g [YALI1D35593g].
- diacylglycerol (myristoyl, stearoyl) [cytoplasm] ⇌ diacylglycerol (myristoyl, stearoyl) [endosomal membrane]. diglyceride transport, cytoplasm-ER membrane (strict sn state), no gene assigned.
- oleoyl-CoA + lysophosphatidate (myristoyl) → phosphatidate (myristoyl, oleoyl) + CoA in the lipid particle. 1-acyl-sn-gylcerol-3-phosphate acyltransferase (strict sn state) (EC 3.1.1.-), encoded by YALI1_E22736g [YALI1E22736g] or YALI1_F13550g [YALI1F13550g] or YALI1_D21511g [YALI1D21511g].
- phosphatidate (myristoyl, oleoyl) [lipid particle] ⇌ phosphatidate (myristoyl, oleoyl) [endosomal membrane]. phosphatidate transport, lipid particle-ER membrane (strict sn state), no gene assigned.
- phosphatidate (myristoyl, oleoyl) + H2O → diacylglycerol (myristoyl, oleoyl) + phosphate in the endosomal membrane. diacylglycerol pyrophosphate phosphatase (strict sn state), encoded by YALI1_D35593g [YALI1D35593g].
- diacylglycerol (myristoyl, oleoyl) [cytoplasm] ⇌ diacylglycerol (myristoyl, oleoyl) [endosomal membrane]. diglyceride transport, cytoplasm-ER membrane (strict sn state), no gene assigned.
- palmitoyl-CoA + glycerol 3-phosphate → lysophosphatidate (palmitoyl) + CoA in the lipid particle. glycerol-3-phosphate/dihydroxyacetone phosphate acyltransferase (strict sn state), encoded by YALI1_C00230g [YALI1C00230g].
- lauroyl-CoA + lysophosphatidate (palmitoyl) → phosphatidate (palmitoyl, lauroyl) + CoA in the lipid particle. 1-acyl-sn-gylcerol-3-phosphate acyltransferase (strict sn state) (EC 3.1.1.-), encoded by YALI1_E22736g [YALI1E22736g] or YALI1_F13550g [YALI1F13550g] or YALI1_D21511g [YALI1D21511g].
- phosphatidate (palmitoyl, lauroyl) [lipid particle] ⇌ phosphatidate (palmitoyl, lauroyl) [endosomal membrane]. phosphatidate transport, lipid particle-ER membrane (strict sn state), no gene assigned.
- phosphatidate (palmitoyl, lauroyl) + H2O → diacylglycerol (palmitoyl, lauroyl) + phosphate in the endosomal membrane. diacylglycerol pyrophosphate phosphatase (strict sn state), encoded by YALI1_D35593g [YALI1D35593g].
- diacylglycerol (palmitoyl, lauroyl) [cytoplasm] ⇌ diacylglycerol (palmitoyl, lauroyl) [endosomal membrane]. diglyceride transport, cytoplasm-ER membrane (strict sn state), no gene assigned.
- myristoyl-CoA + lysophosphatidate (palmitoyl) → phosphatidate (palmitoyl, myristoyl) + CoA in the lipid particle. 1-acyl-sn-gylcerol-3-phosphate acyltransferase (strict sn state) (EC 3.1.1.-), encoded by YALI1_E22736g [YALI1E22736g] or YALI1_F13550g [YALI1F13550g] or YALI1_D21511g [YALI1D21511g].
- phosphatidate (palmitoyl, myristoyl) [lipid particle] ⇌ phosphatidate (palmitoyl, myristoyl) [endosomal membrane]. phosphatidate transport, lipid particle-ER membrane (strict sn state), no gene assigned.
- phosphatidate (palmitoyl, myristoyl) + H2O → diacylglycerol (palmitoyl, myristoyl) + phosphate in the endosomal membrane. diacylglycerol pyrophosphate phosphatase (strict sn state), encoded by YALI1_D35593g [YALI1D35593g].
- diacylglycerol (palmitoyl, myristoyl) [cytoplasm] ⇌ diacylglycerol (palmitoyl, myristoyl) [endosomal membrane]. diglyceride transport, cytoplasm-ER membrane (strict sn state), no gene assigned.
- palmitoyl-CoA + lysophosphatidate (palmitoyl) → phosphatidate (palmitoyl, palmitoyl) + CoA in the lipid particle. 1-acyl-sn-gylcerol-3-phosphate acyltransferase (strict sn state) (EC 3.1.1.-), encoded by YALI1_E22736g [YALI1E22736g] or YALI1_F13550g [YALI1F13550g] or YALI1_D21511g [YALI1D21511g].
- phosphatidate (palmitoyl, palmitoyl) [lipid particle] ⇌ phosphatidate (palmitoyl, palmitoyl) [endosomal membrane]. phosphatidate transport, lipid particle-ER membrane (strict sn state), no gene assigned.
- phosphatidate (palmitoyl, palmitoyl) + H2O → diacylglycerol (palmitoyl, palmitoyl) + phosphate in the endosomal membrane. diacylglycerol pyrophosphate phosphatase (strict sn state), encoded by YALI1_D35593g [YALI1D35593g].
- diacylglycerol (palmitoyl, palmitoyl) [cytoplasm] ⇌ diacylglycerol (palmitoyl, palmitoyl) [endosomal membrane]. diglyceride transport, cytoplasm-ER membrane (strict sn state), no gene assigned.
- palmitoleoyl-CoA + lysophosphatidate (palmitoyl) → phosphatidate (palmitoyl, palmitoleoyl) + CoA in the lipid particle. 1-acyl-sn-gylcerol-3-phosphate acyltransferase (strict sn state) (EC 3.1.1.-), encoded by YALI1_E22736g [YALI1E22736g] or YALI1_F13550g [YALI1F13550g] or YALI1_D21511g [YALI1D21511g].
- phosphatidate (palmitoyl, palmitoleoyl) [lipid particle] ⇌ phosphatidate (palmitoyl, palmitoleoyl) [endosomal membrane]. phosphatidate transport, lipid particle-ER membrane (strict sn state), no gene assigned.
- phosphatidate (palmitoyl, palmitoleoyl) + H2O → diacylglycerol (palmitoyl, palmitoleoyl) + phosphate in the endosomal membrane. diacylglycerol pyrophosphate phosphatase (strict sn state), encoded by YALI1_D35593g [YALI1D35593g].
- diacylglycerol (palmitoyl, palmitoleoyl) [cytoplasm] ⇌ diacylglycerol (palmitoyl, palmitoleoyl) [endosomal membrane]. diglyceride transport, cytoplasm-ER membrane (strict sn state), no gene assigned.
- stearoyl-CoA + lysophosphatidate (palmitoyl) → phosphatidate (palmitoyl, stearoyl) + CoA in the lipid particle. 1-acyl-sn-gylcerol-3-phosphate acyltransferase (strict sn state) (EC 3.1.1.-), encoded by YALI1_E22736g [YALI1E22736g] or YALI1_F13550g [YALI1F13550g] or YALI1_D21511g [YALI1D21511g].
- phosphatidate (palmitoyl, stearoyl) [lipid particle] ⇌ phosphatidate (palmitoyl, stearoyl) [endosomal membrane]. phosphatidate transport, lipid particle-ER membrane (strict sn state), no gene assigned.
- phosphatidate (palmitoyl, stearoyl) + H2O → diacylglycerol (palmitoyl, stearoyl) + phosphate in the endosomal membrane. diacylglycerol pyrophosphate phosphatase (strict sn state), encoded by YALI1_D35593g [YALI1D35593g].
- diacylglycerol (palmitoyl, stearoyl) [cytoplasm] ⇌ diacylglycerol (palmitoyl, stearoyl) [endosomal membrane]. diglyceride transport, cytoplasm-ER membrane (strict sn state), no gene assigned.
- oleoyl-CoA + lysophosphatidate (palmitoyl) → phosphatidate (palmitoyl, oleoyl) + CoA in the lipid particle. 1-acyl-sn-gylcerol-3-phosphate acyltransferase (strict sn state) (EC 3.1.1.-), encoded by YALI1_E22736g [YALI1E22736g] or YALI1_F13550g [YALI1F13550g] or YALI1_D21511g [YALI1D21511g].
- phosphatidate (palmitoyl, oleoyl) [lipid particle] ⇌ phosphatidate (palmitoyl, oleoyl) [endosomal membrane]. phosphatidate transport, lipid particle-ER membrane (strict sn state), no gene assigned.
- phosphatidate (palmitoyl, oleoyl) + H2O → diacylglycerol (palmitoyl, oleoyl) + phosphate in the endosomal membrane. diacylglycerol pyrophosphate phosphatase (strict sn state), encoded by YALI1_D35593g [YALI1D35593g].
- diacylglycerol (palmitoyl, oleoyl) [cytoplasm] ⇌ diacylglycerol (palmitoyl, oleoyl) [endosomal membrane]. diglyceride transport, cytoplasm-ER membrane (strict sn state), no gene assigned.
- palmitoleoyl-CoA + glycerol 3-phosphate → lysophosphatidate (palmitoleoyl) + CoA in the lipid particle. glycerol-3-phosphate/dihydroxyacetone phosphate acyltransferase (strict sn state), encoded by YALI1_C00230g [YALI1C00230g].
- lauroyl-CoA + lysophosphatidate (palmitoleoyl) → phosphatidate (palmitoleoyl, lauroyl) + CoA in the lipid particle. 1-acyl-sn-gylcerol-3-phosphate acyltransferase (strict sn state) (EC 3.1.1.-), encoded by YALI1_E22736g [YALI1E22736g] or YALI1_F13550g [YALI1F13550g] or YALI1_D21511g [YALI1D21511g].
- phosphatidate (palmitoleoyl, lauroyl) [lipid particle] ⇌ phosphatidate (palmitoleoyl, lauroyl) [endosomal membrane]. phosphatidate transport, lipid particle-ER membrane (strict sn state), no gene assigned.
- phosphatidate (palmitoleoyl, lauroyl) + H2O → diacylglycerol (palmitoleoyl, lauroyl) + phosphate in the endosomal membrane. diacylglycerol pyrophosphate phosphatase (strict sn state), encoded by YALI1_D35593g [YALI1D35593g].
- diacylglycerol (palmitoleoyl, lauroyl) [cytoplasm] ⇌ diacylglycerol (palmitoleoyl, lauroyl) [endosomal membrane]. diglyceride transport, cytoplasm-ER membrane (strict sn state), no gene assigned.
- myristoyl-CoA + lysophosphatidate (palmitoleoyl) → phosphatidate (palmitoleoyl, myristoyl) + CoA in the lipid particle. 1-acyl-sn-gylcerol-3-phosphate acyltransferase (strict sn state) (EC 3.1.1.-), encoded by YALI1_E22736g [YALI1E22736g] or YALI1_F13550g [YALI1F13550g] or YALI1_D21511g [YALI1D21511g].